A KEGG organism pathway
Organism: Prosthecochloris sp. SCSIO W1101 (Prokaryotes > Bacteria > Chlorobiota > Prosthecochloris)
Projected from a reference pathway through KEGG orthologs, so not all of it need apply to this organism.

Reactions
  2,4-Diamino-6-nitrotoluene <=> 2,4-Diamino-6-hydroxylaminotoluene (R08034, EC 1.12.99.6, 1.2.7.4). Catalysed by anaerobic carbon-monoxide dehydrogenase catalytic subunit: OO006_00250; hydrogenase large subunit: OO006_05030; hydrogenase small subunit: OO006_05025.
  2,4-Diamino-6-hydroxylaminotoluene <=> 2,4,6-Triaminotoluene (R08035, EC 1.8.1.22). Catalysed by dissimilatory sulfite reductase alpha subunit: dsrA (OO006_03210); dissimilatory sulfite reductase beta subunit: dsrB (OO006_03215).

The pathway described above: Nitrotoluene degradation - Prosthecochloris sp. SCSIO W1101
KEGG pathway prow00633
Class: Metabolism > Xenobiotics biodegradation and metabolism
